One subsystem of AGORA2 Enterococcus faecalis ERV62, a genome-scale metabolic model of Enterococcus faecalis ERV62, version 2.01: 20 reactions and 24 genes.

- 2-Deoxy-5-hydroxymethylcytidine-5-diphosphate + ATP <=> 2-Deoxy-5-hydroxymethylcytidine-5-triphosphate + ADP in the cytosol. ATP:2-deoxy-5-hydroxymethylcytidine-5-diphosphate phosphotransferase, encoded by WP_002383435.1.
- cytosine + Water + proton => Ammonium + uracil in the cytosol. Cytosine Deaminase (EC 3.5.4.1), encoded by HMPREF1335_RS16760 or HMPREF1335_RS16755 or HMPREF1335_RS04145 or HMPREF1335_RS04190.
- hydrogenphosphate + Uridine <=> alpha-D-Ribose 1-phosphate + uracil in the cytosol. Pyrimidine-Nucleoside Phosphorylase (Uracil) (EC 2.4.2.2, 2.4.2.3), encoded by HMPREF1335_RS16970 or WP_010714988.1.
- cytosine + alpha-D-Ribose 1-phosphate <=> Cytidine + hydrogenphosphate in the cytosol. pyrimidine nucleoside phosphorylase cytosine (EC 2.4.2.2), encoded by HMPREF1335_RS16970 or WP_010714988.1.
- Cytidine + Water + proton => Ammonium + Uridine in the cytosol. Cytidine Deaminase (EC 3.5.4.5), encoded by (WP_002368569.1 or HMPREF1335_RS16980) or HMPREF1335_RS10840.
- dCMP + Water + proton => dUMP + Ammonium in the cytosol. dCMP deaminase irreversible, encoded by HMPREF1335_RS09285.
- dUMP + Water => Deoxyuridine + hydrogenphosphate in the cytosol. 5-Nucleotidase (dUMP) (EC 3.1.3.5, 3.1.3.89), encoded by HMPREF1335_RS08580 or WP_002417501.1.
- dCTP + 2 Water => dUMP + Ammonium + Diphosphate in the cytosol. dCTP aminohydrolase (dUMP-forming), encoded by HMPREF1335_RS16980 or WP_002368569.1.
- (S)-dihydroorotate + Nicotinamide adenine dinucleotide => proton + Nicotinamide adenine dinucleotide - reduced + Orotate in the cytosol. NAD dependent dihydoorotic acid dehydrogenase, encoded by 1134792.3.754_11.peg or 1134792.3.755_10.peg.
- 5,6-dihydrouracil + Water => N-carbamoyl-beta-alaninate + proton in the cytosol. Dihydropyrimidinase (5, 6-Dihydrouracil) (EC 3.5.2.2), encoded by WP_002382662.1 or HMPREF1335_RS13815.
- dUTP + Water => dUMP + proton + Diphosphate in the cytosol. DUTP Diphosphatase (EC 3.6.1.-, 3.6.1.23, 3.6.1.9), encoded by HMPREF1335_RS08670 or (HMPREF1335_RS09240 or WP_000242080.1 or WP_010715376.1 or HMPREF1335_RS04700).
- 5-Methylcytosine + Water + proton => Ammonium + Thymine in the cytosol. 5-Methylcytosine aminohydrolase (EC 3.5.4.1), encoded by HMPREF1335_RS16760 or HMPREF1335_RS16755 or HMPREF1335_RS04145 or HMPREF1335_RS04190.
- proton + Nicotinamide adenine dinucleotide - reduced + Thymine => 5,6-dihydrothymine + Nicotinamide adenine dinucleotide in the cytosol. 5, 6-Dihydrothymine:NAD+ Oxidoreductase (EC 1.3.1.1), encoded by HMPREF1335_RS06865 or WP_002382322.1.
- 5,6-dihydrothymine + Water => 3-Ureidoisobutyrate + proton in the cytosol. Dihydropyrimidinase (Dihydrothymine) (EC 3.5.2.2), encoded by WP_002382662.1 or HMPREF1335_RS13815.
- Water + UMP => hydrogenphosphate + Uridine in the cytosol. 5-Nucleotidase (UMP) (EC 3.1.3.5), encoded by WP_002417501.1 or HMPREF1335_RS08580.
- dCMP + Water => Deoxycytidine + hydrogenphosphate in the cytosol. 5-Nucleotidase (dCMP) (EC 3.1.3.5, 3.1.3.89), encoded by HMPREF1335_RS08580 or WP_002417501.1.
- Deoxycytidine + Water + proton => Deoxyuridine + Ammonium in the cytosol. Deoxycytidine Deaminase (EC 3.5.4.5), encoded by (HMPREF1335_RS16980 or WP_002368569.1) or HMPREF1335_RS10840.
- CMP + Water => Cytidine + hydrogenphosphate in the cytosol. 5-Nucleotidase (CMP) (EC 3.1.3.5, 3.1.3.91), encoded by WP_002417501.1 or HMPREF1335_RS08580.
- dTMP + Water => hydrogenphosphate + Thymidine in the cytosol. 5-Nucleotidase (dTMP) (EC 3.1.3.35, 3.1.3.5, 3.1.3.89), encoded by WP_002417501.1 or HMPREF1335_RS08580.
- 5,6-dihydrouracil + Nicotinamide adenine dinucleotide => proton + Nicotinamide adenine dinucleotide - reduced + uracil in the cytosol. 5, 6-Dihydrouracil:NAD+ Oxidoreductase (EC 1.3.1.1), encoded by WP_002382322.1 or HMPREF1335_RS06865.

Subsystem: Pyrimidine catabolism